Glycolysis / Gluconeogenesis in Vagococcus fluvialis bH819
Subsystem of EMBL GEMs Vagococcus fluvialis bH819, a genome-scale metabolic model of Vagococcus fluvialis bH819. It holds 18 reactions and 37 genes.
The model file names no subsystems; reactions are grouped by the subsystem or pathway that their identifiers have in BiGG, VMH, KEGG or MetaCyc, so a group may be only a fragment of its pathway.

reaction | equation | compartment | EC | gene rule | PMID
ENO: Enolase | D-Glycerate 2-phosphate <=> H2O + Phosphoenolpyruvate | cytosol | 4.2.1.11 | WP_086951983.1 | -
PYK: Pyruvate kinase | ADP + H+ + Phosphoenolpyruvate => ATP + Pyruvate | cytosol | 2.7.1.40 | WP_086952453.1 | -
LDH_L: L-lactate dehydrogenase | L-Lactate + NAD+ <=> H+ + NADH + Pyruvate | cytosol | 1.1.1.27 | WP_086951685.1 or WP_086952581.1 | -
PDH: Pyruvate dehydrogenase | CoA + NAD+ + Pyruvate => Acetyl-CoA + CO2 + NADH | cytosol | 2.3.1.12 | (WP_086950237.1 and WP_086950238.1 and WP_086950239.1) or (WP_086950237.1 and WP_086950238.1 and WP_086950239.1 and WP_086950240.1) | -
GCCc: Glycine-cleavage complex | NAD+ + Dihydrolipolprotein => H+ + NADH + Lipoylprotein | cytosol | 1.8.1.4 | WP_086950237.1 or WP_086951964.1 or (WP_086950257.1 and WP_086951549.1 and WP_086951550.1 and WP_086951964.1) or (WP_086951549.1 and WP_086951550.1 and WP_086951551.1 and WP_086951964.1) | -
PGM: Phosphoglycerate mutase | D-Glycerate 2-phosphate <=> 3-Phospho-D-glycerate | cytosol | 5.4.2.12 | WP_086950534.1 or WP_086951071.1 or WP_086951334.1 or WP_086951544.1 or WP_086951982.1 | -
PGK: Phosphoglycerate kinase | 3-Phospho-D-glycerate + ATP <=> 3-Phospho-D-glyceroyl phosphate + ADP | cytosol | 2.7.2.3 | WP_086951980.1 | -
GAPD: Glyceraldehyde-3-phosphate dehydrogenase | Glyceraldehyde 3-phosphate + NAD+ + Phosphate <=> 3-Phospho-D-glyceroyl phosphate + H+ + NADH | cytosol | 1.2.1.59 | WP_086951979.1 | -
FBA: Fructose-bisphosphate aldolase | D-Fructose 1,6-bisphosphate <=> Dihydroxyacetone phosphate + Glyceraldehyde 3-phosphate | cytosol | 4.1.2.13 | WP_086950200.1 or WP_086952129.1 or WP_086952824.1 | -
TPI: Triose-phosphate isomerase | Dihydroxyacetone phosphate <=> Glyceraldehyde 3-phosphate | cytosol | 5.3.1.1 | WP_086950199.1 or WP_086951981.1 | -
FBP: Fructose-bisphosphatase | D-Fructose 1,6-bisphosphate + H2O => D-Fructose 6-phosphate + Phosphate | cytosol | 3.1.3.11 | WP_086951035.1 | -
PFK: Phosphofructokinase | ATP + D-Fructose 6-phosphate => ADP + D-Fructose 1,6-bisphosphate + H+ | cytosol | 2.7.1.11 | WP_086952452.1 | -
PGI: Glucose-6-phosphate isomerase | D-Glucose 6-phosphate <=> D-Fructose 6-phosphate | cytosol | 5.3.1.9 | WP_086951509.1 | -
G6PP: Glucose-6-phosphate phosphatase | D-Glucose 6-phosphate + H2O => D-Glucose + Phosphate | cytosol | 3.1.3.9 | WP_086952877.1 | -
HEX1: Hexokinase (D-glucose:ATP) | ATP + D-Glucose => ADP + D-Glucose 6-phosphate + H+ | cytosol | 2.7.1.2 | WP_086950735.1 or WP_086952294.1 | -
GLCP: Glycogen phosphorylase | Glycogen + Phosphate => D-Glucose 1-phosphate | cytosol | - | WP_086951458.1 | -
GLGC: Glucose-1-phosphate adenylyltransferase | ATP + D-Glucose 1-phosphate + H+ => ADPglucose + Diphosphate | cytosol | 2.7.7.27 | WP_086951460.1 or WP_086951461.1 or WP_086952102.1 | -
GLCS1: Glycogen synthase (ADPGlc) | ADPglucose => ADP + Glycogen + H+ | cytosol | 2.4.1.21 | WP_086950889.1 or WP_086951459.1 | -